Organism: Homo sapiens
Category: Metabolic

Summary
A triglyceride (TG, triacylglycerol, TAG, or triacylglyceride) is an ester derived from glycerol and three fatty acids. Triglycerides are the main constituents of body fat in humans and other animals, as well as vegetable fat. They are also present in the blood to enable the bidirectional transference of adipose fat and blood glucose from the liver, and are a major component of human skin oils. (Wikipedia) De novo biosynthesis of triglycerides is also known as the phosphatidic acid pathway, and it is mainly associated with the liver and adipose tissue. All membrane-localized enzymes are coloured dark green in the image. First, dihydroxyacetone phosphate (or glycerone phosphate) from glycolysis is used by the cytosolic enzyme glycerol-3-phosphate dehydrogenase [NAD(+)] to synthesize sn-glycerol 3-phosphate. Second, the mitochondrial outer membrane enzyme glycerol-3-phosphate acyltransferase esterifies an acyl-group to the sn-1 position of sn-glycerol 3-phosphate to form 1-acyl-sn-glycerol 3-phosphate (lysophosphatidic acid or LPA). The next three steps are localized to the endoplasmic reticulum membrane. The enzyme 1-acyl-sn-glycerol-3-phosphate acyltransferase converts LPA into phosphatidic acid (1,2-diacyl-sn-glycerol 3-phosphate) by esterifying an acyl-group to the sn-2 position of the glycerol backbone. Next, magnesium-dependent phosphatidate phosphatase catalyzes the conversion of phosphatidic acid into diacylglycerol. Last, the enzyme diacylglycerol O-acyltransferase synthesizes triacylglycerol from diacylglycerol and a fatty acyl-CoA.

Reactions
1. NADH + Dihydroxyacetone phosphate + Hydrogen Ion => NAD + Glycerol 3-phosphate; enzyme: Glycerol-3-phosphate dehydrogenase [NAD(+)], cytoplasmic (GPD1)
2. Stearoyl-CoA + Glycerol 3-phosphate => Coenzyme A + LPA(18:0/0:0); enzyme: Glycerol-3-phosphate acyltransferase 1, mitochondrial (GPAM)
3. Osbondoyl-CoA + LPA(18:0/0:0) => Coenzyme A + PA(18:0/22:5(4Z,7Z,10Z,13Z,16Z)); enzyme: 1-acyl-sn-glycerol-3-phosphate acyltransferase alpha (AGPAT1)
4. Water + PA(18:0/22:5(4Z,7Z,10Z,13Z,16Z)) => Phosphate + DG(18:0/22:5(4Z,7Z,10Z,13Z,16Z)/0:0); enzyme: Phosphatidate phosphatase LPIN1 (LPIN1)
5. Eicosanoyl-CoA + DG(18:0/22:5(4Z,7Z,10Z,13Z,16Z)/0:0) => Coenzyme A + TG(18:0/22:5(4Z,7Z,10Z,13Z,16Z)/20:0); enzyme: Diacylglycerol O-acyltransferase 1 (DGAT1)

Linked pathways
Glycolysis via Dihydroxyacetone phosphate

Proteins
Glycerol-3-phosphate acyltransferase 1, mitochondrial (GPAM, Q9HCL2); Glycerol-3-phosphate dehydrogenase [NAD(+)], cytoplasmic (GPD1, P21695); 1-acyl-sn-glycerol-3-phosphate acyltransferase alpha (AGPAT1, Q99943); Diacylglycerol O-acyltransferase 1 (DGAT1, O75907); Phosphatidate phosphatase LPIN1 (LPIN1, Q14693)

Metabolites
Coenzyme A; DG(18:0/22:5(4Z,7Z,10Z,13Z,16Z)/0:0); Dihydroxyacetone phosphate; Eicosanoyl-CoA; Glycerol 3-phosphate; Hydrogen Ion; LPA(18:0/0:0); NAD; NADH; Osbondoyl-CoA; PA(18:0/22:5(4Z,7Z,10Z,13Z,16Z)); Phosphate; Stearoyl-CoA; TG(18:0/22:5(4Z,7Z,10Z,13Z,16Z)/20:0); Water

References
PMID 18238778, PMID 21873652, PMID 16214399, PMID 8944226, PMID 24549054, PMID 7772607, PMID 14702039, PMID 17974005

Pathway: De Novo Triacylglycerol Biosynthesis TG(18:0/22:5(4Z,7Z,10Z,13Z,16Z)/20:0) (SMP0018696, PW019571)